EMBL GEMs Lactobacillus amylovorus 30SC: Membrane Metabolism
Organism: Lactobacillus amylovorus 30SC
9 reactions.
The model file names no subsystems; reactions are grouped by the subsystem or pathway that their identifiers have in BiGG, VMH, KEGG or MetaCyc, so a group may be only a fragment of its pathway.

1. FASm220
   3 H+ + (S)-Methylmalonyl-CoA + 2 NADPH + Arachidic acid → CO2 + CoA + H2O + 2 NADP+ + Methyl behenic acid  (cytosol)

2. FASm240
   3 H+ + (S)-Methylmalonyl-CoA + 2 NADPH + Methyl behenic acid → CO2 + CoA + H2O + 2 NADP+ + Dimethyl lignoceric acid  (cytosol)

3. FASm260
   3 H+ + (S)-Methylmalonyl-CoA + 2 NADPH + Dimethyl lignoceric acid → CO2 + CoA + H2O + 2 NADP+ + Tri-methyl hexacosanoate  (cytosol)

4. FASm280
   3 H+ + (S)-Methylmalonyl-CoA + 2 NADPH + Tri-methyl hexacosanoate → CO2 + CoA + H2O + 2 NADP+ + Tetra-methyl octacosanoate  (cytosol)

5. PDIMAS
   2 H+ + 2 Tetra-methyl octacosanoate + Phthiocerol A → 2 H2O + Phthiocerol dimycocerosate A (Mtb)  (cytosol)

6. PREPTHS
   14 H+ + 2 Malonyl-CoA + 2 (S)-Methylmalonyl-CoA + 10 NADPH + Eicosanoyl-ACP (n-C20:0) → 2 CO2 + 4 CoA + 5 H2O + 10 NADP+ + Phthiocerol precursor bound ACP  (cytosol)

7. PREPHACPH
   H2O + Phthiocerol precursor bound ACP → Acyl carrier protein + H+ + Phthiocerol precursor  (cytosol)

8. PHTHDLS
   H+ + Phthiocerol precursor → CO2 + Phthiodolone  (cytosol)

9. PHTHS
   S-Adenosyl-L-methionine + NADPH + Phthiodolone → S-Adenosyl-L-homocysteine + NADP+ + Phthiocerol A  (cytosol)